One subsystem of filtered-Reactions.tbl (DriesClose/Validation-PaRMMoSaHN), a genome-scale metabolic model of an organism or community that the file does not name: 24 reactions and 9 genes.

1. Ethanol:NAD+ oxidoreductase, EC 1.1.1.1
   NAD + Ethanol <-> H+ + NADH + Acetaldehyde  (cytosol)
   Genes: NOEMGP_11310 or NOEMGP_12045
   KEGG R00754; MetaNetX MNXR95725

2. (2R,3S)-3-methylmalate:NAD+ oxidoreductase, EC 1.1.1.85
   NAD + D-erythro-3-Methylmalate -> CO2 + NADH + 2-Oxobutyrate  (cytosol)
   Genes: NOEMGP_08405 or NOEMGP_18765
   KEGG R00994; MetaNetX MNXR106779

3. Glycerol:NAD+ oxidoreductase, EC 1.1.1.1
   NAD + Glycerol <-> H+ + NADH + D-Glyceraldehyde  (cytosol)
   Genes: NOEMGP_11310 or NOEMGP_12045
   KEGG R01036; MetaNetX MNXR95709

4. acetyl-CoA:3-methyl-2-oxobutanoate C-acetyltransferase (thioester-hydrolysing, carboxymethyl-forming), EC 2.3.3.13, 4.1.3.12
   H2O + Acetyl-CoA + 3-Methyl-2-oxobutanoate -> H+ + CoA + 2-Isopropylmalate  (cytosol)
   Genes: NOEMGP_10005 or NOEMGP_16465
   KEGG R01213; MetaNetX MNXR100879

5. 2-Isopropylmalate hydro-lyase, EC 4.2.1.33
   2-Isopropylmalate <-> H2O + 2-Isopropylmaleate  (cytosol)
   Genes: NOEMGP_05680
   KEGG R03968; MetaNetX MNXR100826

6. 3-Isopropylmalate hydro-lyase, EC 4.2.1.33
   3-Isopropylmalate <-> H2O + 2-Isopropylmaleate  (cytosol)
   Genes: NOEMGP_05680
   KEGG R04001; MetaNetX MNXR100827

7. 3-isopropylmalate dehydratase, EC 4.2.1.33
   2-Isopropylmalate <-> 3-Isopropylmalate  (cytosol)
   Genes: NOEMGP_05680
   KEGG R10170; MetaNetX MNXR113536

8. 3-Isopropylmalate:NAD+ oxidoreductase, EC 1.1.1.85
   NAD + 3-Isopropylmalate <-> H+ + NADH + 2-isopropyl-3-oxosuccinate  (cytosol)
   Genes: NOEMGP_08405 or NOEMGP_18765
   KEGG R04426; MetaNetX MNXR100878

9. 3-isopropylmalate dehydrogenase, EC 1.1.1.85
   NAD + 3-Isopropylmalate -> CO2 + NADH + 4MOP  (cytosol)
   Genes: NOEMGP_08405 or NOEMGP_18765
   KEGG R10052; MetaNetX MNXR113436

10. Retinol:NAD+ oxidoreductase, EC 1.1.1.1
   NAD + Retinol <-> H+ + NADH + Retinal  (cytosol)
   Genes: NOEMGP_11310 or NOEMGP_12045
   KEGG R02124; MetaNetX MNXR103439

11. Propane-1,3-diol:NAD+ 1-oxidoreductase, EC 1.1.1.1
   H+ + NADH + Propanal <-> NAD + Optal  (cytosol)
   Genes: NOEMGP_07960 or NOEMGP_11310 or NOEMGP_12045 or NOEMGP_14250
   KEGG R02377; MetaNetX MNXR95727

12. Phenylethylalcohol:NAD+ oxidoreductase, EC 1.1.1.1
   NAD + 2-phenylethanol <-> H+ + NADH + alpha-Tolualdehyde  (cytosol)
   Genes: NOEMGP_11310 or NOEMGP_12045
   KEGG R02611; MetaNetX MNXR95722

13. 4-Hydroxyphenylethanol:NAD+ oxidoreductase, EC 1.1.1.1
   NAD + Tyrosol <-> H+ + NADH + 4-Hydroxyphenylacetaldehyde  (cytosol)
   Genes: NOEMGP_11310 or NOEMGP_12045
   KEGG R04304; MetaNetX MNXR108795

14. rxn03282, EC 1.1.1.1
   NAD + 5beta-Cholestane-3alpha,7alpha,26-triol <-> H+ + NADH + 3alpha,7alpha-Dihydroxy-5beta-cholestan-26-al  (cytosol)
   Genes: NOEMGP_11310 or NOEMGP_12045
   KEGG R04805; MetaNetX MNXR109129

15. 3,4-Dihydroxyphenylethyleneglycol:NAD+ oxidoreductase, EC 1.1.1.1
   NAD + 3,4-Dihydroxyphenylethyleneglycol <-> H+ + NADH + 3,4-Dihydroxymandelaldehyde  (cytosol)
   Genes: NOEMGP_11310 or NOEMGP_12045
   KEGG R04880; MetaNetX MNXR94833

16. 3-Methylbutanol:NAD(P) oxidoreductase, EC 1.1.1.1
   NAD + Isoamyl alcohol <-> H+ + NADH + 3-Methylbutanal  (cytosol)
   Genes: NOEMGP_11310 or NOEMGP_12045
   MetaNetX MNXR95720

17. 1-hydroxymethylnaphthalene:NAD+ oxidoreductase, EC 1.1.1.1
   NAD + 1-Naphthalenemethanol <-> H+ + NADH + 1-Naphthaldehyde  (cytosol)
   Genes: NOEMGP_11310 or NOEMGP_12045
   KEGG R06917; MetaNetX MNXR110642

18. (2-naphthyl)methanol:NAD+ oxidoreductase, EC 1.1.1.1
   NAD + (2-Naphthyl)methanol <-> H+ + NADH + 2-Naphthaldehyde  (cytosol)
   Genes: NOEMGP_11310 or NOEMGP_12045
   KEGG R06927; MetaNetX MNXR110652

19. Trichloroethanol:NAD+ oxidoreductase, EC 1.1.1.1
   H+ + NADH + Chloral hydrate -> H2O + NAD + Trichloroethanol  (cytosol)
   Genes: NOEMGP_11310 or NOEMGP_12045
   KEGG R07105; MetaNetX MNXR110813

20. alcophosphamide:NAD+ oxidoreductase, EC 1.1.1.1
   H+ + NADH + Aldophosphamide <-> NAD + Alcophosphamide  (cytosol)
   Genes: NOEMGP_11310 or NOEMGP_12045
   KEGG R08281; MetaNetX MNXR111836

21. 2-phenyl-1,3-propanediol monocarbamate:NAD+ oxidoreductase, EC 1.1.1.1
   NAD + 2-Phenyl-1,3-propanediol monocarbamate <-> H+ + NADH + 3-Carbamoyl-2-phenylpropionaldehyde  (cytosol)
   Genes: NOEMGP_11310 or NOEMGP_12045
   KEGG R08306; MetaNetX MNXR111858

22. 4-hydroxy-5-phenyltetrahydro-1,3-oxazin-2-one:NAD+ oxidoreductase, EC 1.1.1.1
   NAD + 4-Hydroxy-5-phenyltetrahydro-1,3-oxazin-2-one <-> H+ + NADH + 5-Phenyl-1,3-oxazinane-2,4-dione  (cytosol)
   Genes: NOEMGP_11310 or NOEMGP_12045
   KEGG R08310; MetaNetX MNXR111862

23. trans-3-Chloro-2-propene-1-ol:NAD+ oxidoreductase, EC 1.1.1.1
   NAD + trans-3-Chloro-2-propene-1-ol <-> H+ + NADH + 3-Chloroallyl aldehyde  (cytosol)
   Genes: NOEMGP_11310 or NOEMGP_12045
   KEGG R05233; MetaNetX MNXR109409

24. cis-3-Chloro-2-propene-1-ol:NAD+ oxidoreductase, EC 1.1.1.1
   NAD + cis-3-Chloro-2-propene-1-ol <-> H+ + NADH + cis-3-Chloroallyl aldehyde  (cytosol)
   Genes: NOEMGP_11310 or NOEMGP_12045
   KEGG R05234; MetaNetX MNXR109410

Genes: NOEMGP_11310, NOEMGP_12045, NOEMGP_08405, NOEMGP_18765, NOEMGP_10005, NOEMGP_16465, NOEMGP_07960, NOEMGP_14250, NOEMGP_05680

Subsystem: 3-methylbutanol biosynthesis (engineered)